# Metabolic pathways - Pieris brassicae (large cabbage white) (part 7 of 9)
KEGG pathway pbx01100
Organism: Pieris brassicae (large cabbage white) (Eukaryotes > Animals > Insects > Lepidoptera)
Projected from a reference pathway through KEGG orthologs, so not all of it need apply to this organism.

Further reactions
- Heme <=> Heme O. Heme + H2O + trans,trans-Farnesyl diphosphate <=> Heme O + Diphosphate (R07411, EC 2.5.1.141). Catalysed by heme o synthase: Cox10 (123708037).
- Heme O <=> Heme A. Heme O + H2O + 2 Acceptor <=> Heme A + 2 Reduced acceptor (R07412, EC 1.17.99.9). Catalysed by heme a synthase: 123713593.
- L-Proline <=> Hydroxyproline. L-Proline + 2-Oxoglutarate + Oxygen <=> Hydroxyproline + Succinate + CO2 (R01252, EC 1.14.11.2). Catalysed by prolyl 4-hydroxylase: PH4alphaEFB (123717127).
- Hydroxyproline <=> L-1-Pyrroline-3-hydroxy-5-carboxylate. Hydroxyproline + NAD+ <=> L-1-Pyrroline-3-hydroxy-5-carboxylate + NADH + H+ (R03291, EC 1.5.1.2). Catalysed by pyrroline-5-carboxylate reductase: P5cr, P5cr-2.
- Hydroxyproline <=> L-1-Pyrroline-3-hydroxy-5-carboxylate. Hydroxyproline + NADP+ <=> L-1-Pyrroline-3-hydroxy-5-carboxylate + NADPH + H+ (R03293, EC 1.5.1.2). Catalysed by pyrroline-5-carboxylate reductase: P5cr, P5cr-2.
- alpha-D-Ribose 1-phosphate <=> D-Ribose 5-phosphate (R01057, EC 5.4.2.2, 5.4.2.7). Catalysed by phosphoglucomutase: Pgm1; phosphoglucomutase / phosphopentomutase: Pgm2a.
- UMP <=> Uridine. UMP + H2O <=> Uridine + Orthophosphate (R00963, EC 3.1.3.5). Catalysed by 5'-nucleotidase: 123706910, Nt5b.
- UMP <=> Uridine. UTP + Uridine <=> UDP + UMP (R00967). Catalysed by uridine kinase: l(2)k01209, Uck.
- UMP <=> Uridine. GTP + Uridine <=> GDP + UMP (R00968, EC 2.7.1.48). Catalysed by uridine kinase: l(2)k01209, Uck.
- UMP <=> Uridine. ITP + Uridine <=> IDP + UMP (R00970). Catalysed by uridine kinase: l(2)k01209, Uck.
- UMP <=> Uridine. dGTP + Uridine <=> dGDP + UMP (R01880). Catalysed by uridine kinase: l(2)k01209, Uck.
- UMP <=> Uridine. dTTP + Uridine <=> dTDP + UMP (R02097). Catalysed by uridine kinase: l(2)k01209, Uck.
- UMP <=> Uridine. dCTP + Uridine <=> dCDP + UMP (R02327). Catalysed by uridine kinase: l(2)k01209, Uck.
- UMP <=> Uridine. dUTP + Uridine <=> dUDP + UMP (R02332). Catalysed by uridine kinase: l(2)k01209, Uck.
- Riboflavin <=> FMN. FMN + H2O <=> Riboflavin + Orthophosphate (R00548, EC 3.1.3.2). Catalysed by low molecular weight phosphotyrosine protein phosphatase: 123716098; lysosomal acid phosphatase: 123717904.
- Thiamin diphosphate <=> Thiamin triphosphate. Thiamin diphosphate + ADP <=> Thiamin triphosphate + AMP (R11319, EC 2.7.4.3). Catalysed by adenylate kinase: Ak1, Ak2.
- 1-Phosphatidyl-D-myo-inositol <=> Inositol 1-phosphate. 1-Phosphatidyl-D-myo-inositol + H2O <=> Inositol 1-phosphate + 1,2-Diacyl-sn-glycerol (R03332, EC 3.1.4.11). Catalysed by phosphatidylinositol phospholipase C, gamma-1: sl; phosphatidylinositol phospholipase C, beta: norpA, Plc21C; phosphatidylinositol phospholipase C, epsilon: 123718025.
- Inositol 1-phosphate <=> myo-Inositol. Inositol 1-phosphate + H2O <=> myo-Inositol + Orthophosphate (R01185, EC 3.1.3.25). Catalysed by myo-inositol-1(or 4)-monophosphatase: 123711974.
- myo-Inositol + CDP-diacylglycerol <=> 1-Phosphatidyl-D-myo-inositol. CDP-diacylglycerol + myo-Inositol <=> CMP + 1-Phosphatidyl-D-myo-inositol (R01802, EC 2.7.8.11). Catalysed by CDP-diacylglycerol--inositol 3-phosphatidyltransferase: Pis (123710167).
- 1-Phosphatidyl-D-myo-inositol <=> 1-Phosphatidyl-1D-myo-inositol 3-phosphate. ATP + 1-Phosphatidyl-D-myo-inositol <=> ADP + 1-Phosphatidyl-1D-myo-inositol 3-phosphate (R03362, EC 2.7.1.137, 2.7.1.154). Catalysed by phosphatidylinositol 3-kinase: Pi3K59F (123707796); phosphatidylinositol-4-phosphate 3-kinase: Pi3K68D (123711500).
- 1-Phosphatidyl-D-myo-inositol <=> 1-Phosphatidyl-1D-myo-inositol 4-phosphate. 1-Phosphatidyl-1D-myo-inositol 4-phosphate + H2O <=> 1-Phosphatidyl-D-myo-inositol + Orthophosphate (R11680, EC 3.1.3.-). Catalysed by phosphatidylinositol 4-phosphatase: Sac1 (123707270); phosphatidylinositol 4-phosphatase: sp3 (123706660).
- 1-Phosphatidyl-1D-myo-inositol 4-phosphate <=> 1-Phosphatidyl-D-myo-inositol 4,5-bisphosphate. 1-Phosphatidyl-D-myo-inositol 4,5-bisphosphate + H2O <=> 1-Phosphatidyl-1D-myo-inositol 4-phosphate + Orthophosphate (R04404, EC 3.1.3.36). Catalysed by inositol polyphosphate 5-phosphatase INPP5B/F: Ocrl (123707985); inositol polyphosphate 5-phosphatase INPP5E: INPP5E (123717060); synaptojanin: Synj (123720146).
- 1-Phosphatidyl-1D-myo-inositol 4-phosphate <=> 1-Phosphatidyl-1D-myo-inositol 3,4-bisphosphate. ATP + 1-Phosphatidyl-1D-myo-inositol 4-phosphate <=> ADP + 1-Phosphatidyl-1D-myo-inositol 3,4-bisphosphate (R05795, EC 2.7.1.154). Catalysed by phosphatidylinositol-4-phosphate 3-kinase: Pi3K68D.
- (GlcN)1 (Ino(acyl)-P)1 (Man)3 (EtN)1 (P)1 <=> (GlcN)1 (Ino(acyl)-P)1 (Man)4 (EtN)1 (P)1. Dolichyl phosphate D-mannose + G00149 <=> Dolichyl phosphate + G00140 (R07129, EC 2.4.1.-). Catalysed by GPI mannosyltransferase 4: PIG-Z (123714594).
- (GlcN)1 (Ino(acyl)-P)1 (Man)4 (EtN)1 (P)1 <=> (GlcN)1 (Ino(acyl)-P)1 (Man)4 (EtN)2 (P)2. Phosphatidylethanolamine + G00140 <=> 1,2-Diacyl-sn-glycerol + G00141 (R05923, EC 2.7.-.-). Catalysed by GPI ethanolamine phosphate transferase 2/3 subunit F: PIG-F.
- (GlcN)1 (Ino(acyl)-P)1 (Man)4 (EtN)2 (P)2 <=> (GlcN)1 (Ino(acyl)-P)1 (Man)4 (EtN)3 (P)3. Phosphatidylethanolamine + G00141 <=> 1,2-Diacyl-sn-glycerol + G00151 (R05924, EC 2.7.-.-). Catalysed by GPI ethanolamine phosphate transferase 2/3 subunit F: PIG-F; ethanolamine phosphate transferase 2 subunit G: PIG-G.
- 2-Polyprenyl-6-methoxyphenol <=> 2-Polyprenyl-6-methoxy-1,4-benzoquinone. 2-Polyprenyl-6-methoxyphenol + Oxygen <=> 2-Polyprenyl-6-methoxy-1,4-benzoquinone + H2O (R08773, EC 1.14.13.-). Catalysed by 4-hydroxy-3-polyprenylbenzoate 5-hydroxylase / 2-methoxy-6-polyprenylphenol 4-hydroxylase: Coq6.
- 2-Polyprenyl-6-methoxy-1,4-benzoquinone <=> 2-Polyprenyl-3-methyl-6-methoxy-1,4-benzoquinone. 2-Polyprenyl-6-methoxy-1,4-benzoquinone + S-Adenosyl-L-methionine <=> 2-Polyprenyl-3-methyl-6-methoxy-1,4-benzoquinone + S-Adenosyl-L-homocysteine (R08774). Catalysed by 2-methoxy-6-polyprenyl-1,4-benzoquinol methylase: Coq5.
- 2-Polyprenyl-3-methyl-6-methoxy-1,4-benzoquinone <=> 2-Polyprenyl-3-methyl-5-hydroxy-6-methoxy-1,4-benzoquinone. 2-Polyprenyl-3-methyl-6-methoxy-1,4-benzoquinone + Reduced acceptor + Oxygen <=> 2-Polyprenyl-3-methyl-5-hydroxy-6-methoxy-1,4-benzoquinone + Acceptor + H2O (R08775, EC 1.14.13.-). Catalysed by 3-demethoxyubiquinol 3-hydroxylase: Coq7.
- L-Homocysteine <=> L-Methionine. S-Methyl-L-methionine + L-Homocysteine <=> 2 L-Methionine (R11063, EC 2.1.1.10). Catalysed by homocysteine S-methyltransferase: 123712151.
- Sucrose <=> D-Glucose + D-Fructose. Sucrose + H2O <=> D-Fructose + D-Glucose (R00801, EC 3.2.1.20). Catalysed by alpha-glucosidase: 123707301, 123707302, 123707303, 123708388, 123709115, 123714160, 123714161, 123714162, 123714164; lysosomal alpha-glucosidase: 123709466.
- alpha,alpha-Trehalose <=> D-Glucose. alpha,alpha-Trehalose + H2O <=> 2 D-Glucose (R00010, EC 3.2.1.28). Catalysed by alpha,alpha-trehalase: Treh-2 (123710988), B9d1 (123712512), 123712513.
- UDP-glucose <=> alpha,alpha'-Trehalose 6-phosphate. UDP-glucose + alpha-D-Glucose 6-phosphate <=> UDP + alpha,alpha'-Trehalose 6-phosphate (R02737, EC 2.4.1.15). Catalysed by trehalose 6-phosphate synthase/phosphatase: Tps1 (123720421).
- alpha,alpha'-Trehalose 6-phosphate <=> alpha,alpha-Trehalose. alpha,alpha'-Trehalose 6-phosphate + H2O <=> alpha,alpha-Trehalose + Orthophosphate (R02778, EC 3.1.3.12). Catalysed by trehalose 6-phosphate synthase/phosphatase: Tps1.
- UDP-glucuronate <=> D-Glucuronate. UDP-glucuronate + H2O <=> UDP + D-Glucuronate (R08615, EC 2.4.1.17). Catalysed by glucuronosyltransferase: 123709266, 123709341, 123710014, 123710190, 123710274, 123710344, UGT44A1, UGT47A1, 123717992.
- D-Glucuronolactone <=> D-Glucarate. D-Glucuronolactone + NAD+ + 2 H2O <=> D-Glucarate + NADH + H+ (R02957, EC 1.2.1.3). Catalysed by aldehyde dehydrogenase (NAD+): 123706984, 123707289, 123717174, 123717275, 123717276; aldehyde dehydrogenase family 7 member A1: Aldh7A1.
- L-Arabitol <=> L-Arabinose. L-Arabitol + NAD+ <=> L-Arabinose + NADH + H+ (R01758, EC 1.1.1.21). Catalysed by aldehyde reductase: 123718045, 123718161.
- L-Arabitol <=> L-Arabinose. L-Arabitol + NADP+ <=> L-Arabinose + NADPH + H+ (R01759, EC 1.1.1.21). Catalysed by aldehyde reductase: 123718045, 123718161.
- (GlcNAc)3 (Man)3 (Asn)1 <=> (GlcNAc)3 (LFuc)1 (Man)3 (Asn)1. GDP-L-fucose + G00014 <=> GDP + G10770 (R09319, EC 2.4.1.68). Catalysed by glycoprotein 6-alpha-L-fucosyltransferase: FucT6.
- (Gal)1 (GlcNAc)3 (LFuc)1 (Man)3 (Asn)1 <=> (Gal)1 (GlcNAc)2 (LFuc)1 (Man)3 (Asn)1. G13057 + H2O <=> N-Acetyl-D-glucosamine + G13058 (R09323, EC 3.2.1.52). Catalysed by hexosaminidase: 123708658.
- (Gal)1 (GlcNAc)2 (LFuc)1 (Man)3 (Asn)1 <=> (Gal)1 (GlcNAc)2 (LFuc)2 (Man)3 (Asn)1. GDP-L-fucose + G13058 <=> GDP + G13059 (R09324, EC 2.4.1.-). Catalysed by alpha-1,3-fucosyltransferase: 123712255.
- (GlcNAc)3 (LFuc)1 (Man)3 (Asn)1 <=> (GlcNAc)3 (LFuc)2 (Man)3. GDP-L-fucose + G10770 <=> GDP + G05477 (R11318, EC 2.4.1.214). Catalysed by glycoprotein 3-alpha-L-fucosyltransferase: FucTA (123712068).
- (GlcNAc)3 (LFuc)2 (Man)3 <=> (GlcNAc)2 (LFuc)2 (Man)3 (Asn)1. G05477 + H2O <=> G10920 + N-Acetyl-D-glucosamine (R11317, EC 3.2.1.52). Catalysed by beta-hexosaminidase Fdl: FDL (123715898), 123716594.
- (GlcNAc)4 (Man)3 (Xyl)1 (Asn)1 <=> (GlcNAc)4 (LFuc)1 (Man)3 (Xyl)1 (Asn)1. GDP-L-fucose + G00179 <=> GDP + G13056 (R09318, EC 2.4.1.214). Catalysed by glycoprotein 3-alpha-L-fucosyltransferase: FucTA.
- Indole-3-acetaldehyde <=> Indole-3-acetate. Indole-3-acetaldehyde + NAD+ + H2O <=> Indole-3-acetate + NADH + H+ (R02678, EC 1.2.1.3). Catalysed by aldehyde dehydrogenase (NAD+): 123706984, 123707289, 123717174, 123717275, 123717276; aldehyde dehydrogenase family 7 member A1: Aldh7A1.
- 3,4-Dihydroxy-L-phenylalanine <=> 3,4-Dihydroxyphenylacetaldehyde. 3,4-Dihydroxy-L-phenylalanine + Oxygen + H2O <=> 3,4-Dihydroxyphenylacetaldehyde + CO2 + Ammonia + Hydrogen peroxide (R11916, EC 4.1.1.107). Catalysed by 3,4-dihydroxyphenylacetaldehyde synthase: 123712644, 123717189.
- 3,4-Dihydroxyphenylacetaldehyde <=> 3,4-Dihydroxyphenylacetate. 3,4-Dihydroxyphenylacetaldehyde + NAD+ + H2O <=> 3,4-Dihydroxyphenylacetate + NADH + H+ (R03300, EC 1.2.1.5). Catalysed by aldehyde dehydrogenase (NAD(P)+): Aldh-III.
- 3,4-Dihydroxyphenylacetaldehyde <=> 3,4-Dihydroxyphenylacetate. 3,4-Dihydroxyphenylacetaldehyde + NADP+ + H2O <=> 3,4-Dihydroxyphenylacetate + NADPH + H+ (R03302, EC 1.2.1.5). Catalysed by aldehyde dehydrogenase (NAD(P)+): Aldh-III.
- L-Formylkynurenine <=> Formylanthranilate. L-Formylkynurenine + H2O <=> Formylanthranilate + L-Alanine (R03936, EC 3.7.1.3). Catalysed by kynureninase: Kynu.
- Formylanthranilate <=> Anthranilate. Formylanthranilate + H2O <=> Formate + Anthranilate (R00988, EC 3.5.1.9). Catalysed by arylformamidase: 123707410.
- Anthranilate <=> L-Kynurenine. L-Kynurenine + H2O <=> Anthranilate + L-Alanine (R00987, EC 3.7.1.3). Catalysed by kynureninase: Kynu.
- L-Kynurenine <=> 4-(2-Aminophenyl)-2,4-dioxobutanoate. L-Kynurenine + 2-Oxoglutarate <=> 4-(2-Aminophenyl)-2,4-dioxobutanoate + L-Glutamate (R01956, EC 2.6.1.7). Catalysed by kynurenine---oxoglutarate transaminase / cysteine-S-conjugate beta-lyase / glutamine---phenylpyruvate transaminase: Kyat.
- 3-Hydroxyanthranilate <=> Cinnavalininate. 2 3-Hydroxyanthranilate + 4 Oxygen <=> Cinnavalininate + 2 Superoxide + 2 Hydrogen peroxide + 2 H+ (R02670, EC 1.11.1.6). Catalysed by catalase: 123714437, 123714438, 123714599, Cat.
- Nicotinate D-ribonucleotide <=> Nicotinate. Nicotinate D-ribonucleotide + Diphosphate + ADP + Orthophosphate <=> Nicotinate + 5-Phospho-alpha-D-ribose 1-diphosphate + ATP + H2O + H+ (R01724, EC 6.3.4.21). Catalysed by nicotinate phosphoribosyltransferase: Naprt (123716079).
- Nicotinate D-ribonucleotide <=> Nicotinate D-ribonucleoside. Nicotinate D-ribonucleotide + H2O <=> Nicotinate D-ribonucleoside + Orthophosphate (R03346, EC 3.1.3.5). Catalysed by 5'-nucleotidase: 123706910, Nt5b.
- Nicotinate D-ribonucleoside <=> Nicotinate. Nicotinate D-ribonucleoside + Orthophosphate <=> Nicotinate + alpha-D-Ribose 1-phosphate + H+ (R02295, EC 2.4.2.1). Catalysed by purine-nucleoside phosphorylase: 123709442.
- NAD+ <=> Nicotinamide. NAD+ + H2O <=> Nicotinamide + ADP-ribose (R00102, EC 3.2.2.6). Catalysed by NAD(+) hydrolase SARM1: Sarm (123706565), 123720849.
- NAD+ <=> NADP+. ATP + NAD+ <=> ADP + NADP+ (R00104, EC 2.7.1.23). Catalysed by NAD+ kinase: 123713082, Nadk2 (123717332).
- NAD+ <=> Nicotinamide. NAD+ + Histone N6-acetyl-L-lysine + H2O <=> Nicotinamide + Histone-L-lysine + O-Acetyl-ADP-ribose + H+ (R10633, EC 2.3.1.286). Catalysed by NAD-dependent protein deacetylase sirtuin 2: Sirt2 (123716328); NAD-dependent protein deacetylase/lipoamidase sirtuin 4: Sirt4 (123709840); NAD-dependent protein deacetylase sirtuin 5: 123711368; NAD-dependent protein deacetylase sirtuin 6: Sirt6 (123707495); NAD-dependent protein deacetylase sirtuin 7: Sirt7 (123711708).
- NAD+ <=> Nicotinamide. NAD+ + Protein N6-acetyl-L-lysine + H2O <=> Nicotinamide + Protein lysine + O-Acetyl-ADP-ribose + H+ (R10634, EC 2.3.1.286). Catalysed by NAD-dependent protein deacetylase sirtuin 2: Sirt2; NAD-dependent protein deacetylase/lipoamidase sirtuin 4: Sirt4; NAD-dependent protein deacetylase sirtuin 5: 123711368; NAD-dependent protein deacetylase sirtuin 6: Sirt6; NAD-dependent protein deacetylase sirtuin 7: Sirt7.
- NAD+ <=> NADP+. NADPH + NAD+ + H+ <=> NADP+ + NADH + H+ (R13176, EC 7.1.1.1). Catalysed by proton-translocating NAD(P)+ transhydrogenase: 123717779.
- dGDP <=> dGTP. dGTP + Pyruvate <=> dGDP + Phosphoenolpyruvate (R01858, EC 2.7.1.40). Catalysed by pyruvate kinase: 123707666, 123711433.
- dGDP <=> dGMP. ATP + dGMP <=> ADP + dGDP (R02090, EC 2.7.4.8). Catalysed by guanylate kinase: 123716050.
- dCDP <=> dCMP. ATP + dCMP <=> ADP + dCDP (R01665, EC 2.7.4.14). Catalysed by UMP-CMP kinase: Dak1.
- Links Enzyme N6-(lipoyl)lysine + 4-Methyl-2-oxopentanoate and [Dihydrolipoyllysine-residue (2-methylpropanoyl)transferase] S-(3-methylbutanoyl)dihydrolipoyllysine. 4-Methyl-2-oxopentanoate + Enzyme N6-(lipoyl)lysine <=> [Dihydrolipoyllysine-residue (2-methylpropanoyl)transferase] S-(3-methylbutanoyl)dihydrolipoyllysine + CO2 (R01702, EC 1.2.4.4). Catalysed by 2-oxoisovalerate dehydrogenase E1 component subunit alpha: BckdhA; 2-oxoisovalerate dehydrogenase E1 component subunit beta: BckdhB.
- L-Arginine <=> N(omega)-Hydroxyarginine. L-Arginine + Oxygen + NADPH + H+ <=> N(omega)-Hydroxyarginine + NADP+ + H2O (R00558, EC 1.14.13.39). Catalysed by nitric-oxide synthase, brain: NOS1 (123708272), Nos (123708858).
- N(omega)-Hydroxyarginine <=> Nitric oxide. NADPH + 2 N(omega)-Hydroxyarginine + 2 Oxygen + H+ <=> NADP+ + 2 Nitric oxide + 2 L-Citrulline + 2 H2O (R00111, EC 1.14.13.39). Catalysed by nitric-oxide synthase, brain: NOS1, Nos.
- 4-Aminobutanoate <=> Homocarnosine. Homocarnosine + H2O <=> 4-Aminobutanoate + L-Histidine (R01992, EC 3.4.13.18). Catalysed by cytosolic nonspecific dipeptidase: Cndp2.
- D-Arginine <=> 5-Guanidino-2-oxopentanoate. D-Arginine + H2O + Oxygen <=> 5-Guanidino-2-oxopentanoate + Ammonia + Hydrogen peroxide (R02923, EC 1.4.3.3). Catalysed by D-amino-acid oxidase: Daao2.
- L-Citrulline <=> L-Arginine. 2 L-Arginine + 4 Oxygen + 3 NADPH + 3 H+ <=> 2 Nitric oxide + 2 L-Citrulline + 3 NADP+ + 4 H2O (R00557, EC 1.14.13.39). Catalysed by nitric-oxide synthase, brain: NOS1, Nos.
- Pyridoxal phosphate <=> Pyridoxamine phosphate. Pyridoxamine phosphate + H2O + Oxygen <=> Pyridoxal phosphate + Ammonia + Hydrogen peroxide (R00277, EC 1.4.3.5). Catalysed by pyridoxamine 5'-phosphate oxidase: Pnpo.
- Pyridoxamine phosphate <=> Pyridoxamine. ATP + Pyridoxamine <=> ADP + Pyridoxamine phosphate (R02493, EC 2.7.1.35). Catalysed by pyridoxine kinase: Pdxk.
- D-Glucono-1,5-lactone <=> D-Glucose. D-Glucose + Quinone <=> D-Glucono-1,5-lactone + Hydroquinone (R00305, EC 1.1.5.9). Catalysed by glucose 1-dehydrogenase (FAD, quinone): 123709761, 123710410, Gld (123710500).
- O-Phospho-L-serine <=> L-Cysteine. O-Phospho-L-serine + Hydrogen sulfide <=> L-Cysteine + Orthophosphate (R07274, EC 2.5.1.47). Catalysed by cysteine synthase: 123710302, 123710401, 123710435.
- Androsterone <=> Androsterone glucuronide. Androsterone + UDP-glucuronate <=> Androsterone glucuronide + UDP (R02478, EC 2.4.1.17). Catalysed by glucuronosyltransferase: 123709266, 123709341, 123710014, 123710190, 123710274, 123710344, UGT44A1, UGT47A1, 123717992.
- Estrone <=> Estradiol-17beta. Estradiol-17beta + NAD+ <=> Estrone + NADH + H+ (R02352, EC 1.1.1.62). Catalysed by 17beta-estradiol 17-dehydrogenase / very-long-chain 3-oxoacyl-CoA reductase: spidey (123713079); 17beta-estradiol 17-dehydrogenase / 3alpha(17beta)-hydroxysteroid dehydrogenase (NAD+) / 3-oxoacyl-[acyl-carrier protein] reductase alpha subunit: 123710124.
- Estriol <=> 16alpha-Hydroxyestrone. Estriol + NAD+ <=> 16alpha-Hydroxyestrone + NADH + H+ (R04681, EC 1.1.1.62). Catalysed by 17beta-estradiol 17-dehydrogenase / very-long-chain 3-oxoacyl-CoA reductase: spidey; 17beta-estradiol 17-dehydrogenase / 3alpha(17beta)-hydroxysteroid dehydrogenase (NAD+) / 3-oxoacyl-[acyl-carrier protein] reductase alpha subunit: 123710124.
- Estriol <=> 16alpha-Hydroxyestrone. Estriol + NADP+ <=> 16alpha-Hydroxyestrone + NADPH + H+ (R04682, EC 1.1.1.62). Catalysed by 17beta-estradiol 17-dehydrogenase / very-long-chain 3-oxoacyl-CoA reductase: spidey; 17beta-estradiol 17-dehydrogenase / 3alpha(17beta)-hydroxysteroid dehydrogenase (NAD+) / 3-oxoacyl-[acyl-carrier protein] reductase alpha subunit: 123710124.
- Estrone <=> Estradiol-17beta. Estradiol-17beta + NADP+ <=> Estrone + NADPH + H+ (R02353, EC 1.1.1.62). Catalysed by 17beta-estradiol 17-dehydrogenase / very-long-chain 3-oxoacyl-CoA reductase: spidey; 17beta-estradiol 17-dehydrogenase / 3alpha(17beta)-hydroxysteroid dehydrogenase (NAD+) / 3-oxoacyl-[acyl-carrier protein] reductase alpha subunit: 123710124.
- Thymidine <=> dTMP. ATP + Thymidine <=> ADP + dTMP (R01567, EC 2.7.1.145). Catalysed by deoxynucleoside kinase: 123708340, 123714501.
- Thymidine <=> dTMP. dTMP + H2O <=> Thymidine + Orthophosphate (R01569, EC 3.1.3.5, 3.1.3.89). Catalysed by 5'-nucleotidase: 123706910, Nt5b; 5'-deoxynucleotidase: 123716230.
- Biotin <=> Biotinyl-5'-AMP. ATP + Biotin <=> Diphosphate + Biotinyl-5'-AMP (R01074, EC 6.3.4.10, 6.3.4.11, 6.3.4.15, 6.3.4.9). Catalysed by biotin---protein ligase: Hcs (123709651).
- Biotinyl-5'-AMP <=> Holo-[carboxylase]. Biotinyl-5'-AMP + Apo-[carboxylase] <=> AMP + Holo-[carboxylase] (R05145, EC 6.3.4.10, 6.3.4.11, 6.3.4.15, 6.3.4.9). Catalysed by biotin---protein ligase: Hcs.
- HCO3- <=> CO2. HCO3- + H+ <=> CO2 + H2O (R10092, EC 4.2.1.1). Catalysed by carbonic anhydrase: CAH9 (123711151), 123711295, CAH1 (123716375); carbonic anhydrase: CAHbeta (123717774).
- Starch <=> Dextrin. Starch <=> Dextrin + Maltose (R02112, EC 3.2.1.1). Catalysed by alpha-amylase: Amy (123709760), 123712798.
- Maltodextrin <=> Maltose. Maltodextrin + H2O <=> Maltose (R11262, EC 3.2.1.1). Catalysed by alpha-amylase: Amy, 123712798.
- Maltose <=> D-Glucose. Maltose + H2O <=> 2 D-Glucose (R00028, EC 3.2.1.20). Catalysed by alpha-glucosidase: 123707301, 123707302, 123707303, 123708388, 123709115, 123714160, 123714161, 123714162, 123714164; lysosomal alpha-glucosidase: 123709466.
- S-Adenosyl-L-homocysteine <=> S-Adenosyl-L-methionine. S-Adenosyl-L-methionine + Glycine <=> S-Adenosyl-L-homocysteine + Sarcosine (R00367, EC 2.1.1.20). Catalysed by glycine N-methyltransferase: 123711496.
- 6-Pyruvoyltetrahydropterin <=> 6-Lactoyl-5,6,7,8-tetrahydropterin. 6-Lactoyl-5,6,7,8-tetrahydropterin + NADP+ <=> 6-Pyruvoyltetrahydropterin + NADPH + H+ (R04285, EC 1.1.1.184, 1.1.1.21). Catalysed by aldehyde reductase: 123718045, 123718161; carbonyl reductase 1: 123708258, 123708973, 123711807, 123715135.
- 6-Lactoyl-5,6,7,8-tetrahydropterin <=> Tetrahydrobiopterin. Tetrahydrobiopterin + NADP+ <=> 6-Lactoyl-5,6,7,8-tetrahydropterin + NADPH + H+ (R01813, EC 1.1.1.153). Catalysed by sepiapterin reductase: Sptr.
- Tetrahydrobiopterin <=> Dihydrobiopterin. Dihydrobiopterin + NADH + H+ <=> Tetrahydrobiopterin + NAD+ (R01793, EC 1.5.1.34). Catalysed by dihydropteridine reductase: Dhpr (123716651).
- 7,8-Dihydrobiopterin <=> Sepiapterin. 7,8-Dihydrobiopterin + NADP+ <=> Sepiapterin + NADPH + H+ (R02975, EC 1.1.1.153, 1.1.1.184). Catalysed by sepiapterin reductase: Sptr; carbonyl reductase 1: 123708258, 123708973, 123711807, 123715135.
- Tetrahydrobiopterin <=> Dihydrobiopterin. Dihydrobiopterin + NADPH + H+ <=> Tetrahydrobiopterin + NADP+ (R01794, EC 1.5.1.34). Catalysed by dihydropteridine reductase: Dhpr.
- Tetrahydrobiopterin <=> 4a-Hydroxytetrahydrobiopterin. L-Phenylalanine + Tetrahydrobiopterin + Oxygen <=> L-Tyrosine + 4a-Hydroxytetrahydrobiopterin (R07211, EC 1.14.16.1). Catalysed by phenylalanine-4-hydroxylase: 123718886.
- Tetrahydrobiopterin <=> 4a-Hydroxytetrahydrobiopterin. L-Tyrosine + Tetrahydrobiopterin + Oxygen <=> 3,4-Dihydroxy-L-phenylalanine + 4a-Hydroxytetrahydrobiopterin (R07212, EC 1.14.16.2). Catalysed by tyrosine 3-monooxygenase: ple.
- Tetrahydrobiopterin <=> 4a-Hydroxytetrahydrobiopterin. L-Tryptophan + Tetrahydrobiopterin + Oxygen <=> 5-Hydroxy-L-tryptophan + 4a-Hydroxytetrahydrobiopterin (R07213, EC 1.14.16.4). Catalysed by tryptophan 5-monooxygenase: Trhn.
- Tetrahydrobiopterin <=> 6-(1'-Hydroxy-2'-oxopropyl)-tetrahydropterin. Tetrahydrobiopterin + NADP+ <=> 6-(1'-Hydroxy-2'-oxopropyl)-tetrahydropterin + NADPH + H+ (R11764, EC 1.1.1.21). Catalysed by aldehyde reductase: 123718045, 123718161.
- 6-(1'-Hydroxy-2'-oxopropyl)-tetrahydropterin <=> 6-Pyruvoyltetrahydropterin. 6-(1'-Hydroxy-2'-oxopropyl)-tetrahydropterin + NADP+ <=> 6-Pyruvoyltetrahydropterin + NADPH + H+ (R11763, EC 1.1.1.153). Catalysed by sepiapterin reductase: Sptr.
- Tetrahydrobiopterin <=> 7,8-Dihydrobiopterin. Tetrahydrobiopterin + NADP+ <=> 7,8-Dihydrobiopterin + NADPH + H+ (R11765, EC 1.5.1.3). Catalysed by dihydrofolate reductase: Dhfr.
- N-Acetylneuraminate <=> N-Acetyl-D-mannosamine. N-Acetylneuraminate <=> N-Acetyl-D-mannosamine + Pyruvate (R01811, EC 4.1.3.3). Catalysed by N-acetylneuraminate lyase: 123710006, 123720306.
- Very-long-chain acyl-CoA <=> Very-long-chain trans-2,3-dehydroacyl-CoA. Very-long-chain acyl-CoA + NADP+ <=> Very-long-chain trans-2,3-dehydroacyl-CoA + NADPH + H+ (R10828, EC 1.3.1.93). Catalysed by very-long-chain enoyl-CoA reductase: Sc2 (123716584).
- Sphinganine 1-phosphate <=> Ethanolamine phosphate. Sphinganine 1-phosphate <=> Ethanolamine phosphate + Hexadecanal (R02464, EC 4.1.2.27). Catalysed by sphinganine-1-phosphate aldolase: Sply.
- Ethanolamine phosphate <=> Acetaldehyde. Ethanolamine phosphate + H2O <=> Acetaldehyde + Ammonia + Orthophosphate (R00748, EC 4.2.3.2). Catalysed by ethanolamine-phosphate phospho-lyase: 123711257.
- Sphinganine <=> Dihydroceramide. Dihydroceramide + H2O <=> Fatty acid + Sphinganine (R06518, EC 3.5.1.23). Catalysed by neutral ceramidase: CDase, 123709027.
- Sphinganine <=> Sphinganine 1-phosphate. Sphinganine 1-phosphate + H2O <=> Sphinganine + Orthophosphate (R06520, EC 3.1.3.4). Catalysed by phospholipid phosphatase: 123715425, 123716194, 123716319, 123716550; sphingosine-1-phosphate phosphatase 1: 123720711.
- Phytosphingosine <=> Phytoceramide. Phytoceramide + H2O <=> Fatty acid + Phytosphingosine (R06528, EC 3.5.1.23). Catalysed by neutral ceramidase: CDase, 123709027.
- N-Acylsphingosine <=> Sphingosine. Acyl-CoA + Sphingosine <=> CoA + N-Acylsphingosine (R01496, EC 2.3.1.291). Catalysed by sphingoid base N-palmitoyltransferase: 123713188, 123713837.
- Sphingosine <=> Sphingosine 1-phosphate. Sphingosine 1-phosphate + H2O <=> Sphingosine + Orthophosphate (R06521, EC 3.1.3.4). Catalysed by phospholipid phosphatase: 123715425, 123716194, 123716319, 123716550; sphingosine-1-phosphate phosphatase 1: 123720711.
- N-Acylsphingosine <=> Glucosylceramide. Glucosylceramide + H2O <=> D-Glucose + N-Acylsphingosine (R01498, EC 3.2.1.45). Catalysed by glucosylceramidase: 123709675, 123709935, 123712386, 123712387; non-lysosomal glucosylceramidase: 123717548.
- N-Acylsphingosine <=> Sphingomyelin. Sphingomyelin + H2O <=> N-Acylsphingosine + Choline phosphate (R02541, EC 3.1.4.12). Catalysed by sphingomyelin phosphodiesterase: 123716713; sphingomyelin phosphodiesterase 4: 123711185.
- N-Acylsphingosine <=> Ceramide 1-phosphate. Ceramide 1-phosphate + H2O <=> N-Acylsphingosine + Orthophosphate (R06522, EC 3.1.3.4). Catalysed by phospholipid phosphatase: 123715425, 123716194, 123716319, 123716550; sphingosine-1-phosphate phosphatase 1: 123720711.
- N-Acylsphingosine <=> Sphingomyelin. N-Acylsphingosine + Phosphatidylcholine <=> Sphingomyelin + 1,2-Diacyl-sn-glycerol (R08969, EC 2.7.8.27). Catalysed by sphingomyelin synthase / ceramide phosphoethanolamine synthase / phosphatidylethanolamine phospholipase C: 123711747.
- S-(Hydroxymethyl)glutathione <=> S-Formylglutathione. S-(Hydroxymethyl)glutathione + NAD+ <=> S-Formylglutathione + NADH + H+ (R06983, EC 1.1.1.284). Catalysed by S-(hydroxymethyl)glutathione dehydrogenase / alcohol dehydrogenase: Fdh.
- S-Formylglutathione <=> Formate. S-Formylglutathione + H2O <=> Formate + Glutathione (R00527, EC 3.1.2.12). Catalysed by S-formylglutathione hydrolase: 123707233.
- (GlcNAc)2 (Man)5 (Asn)1 <=> (GlcNAc)3 (Man)5 (Asn)1. UDP-N-acetyl-D-glucosamine + G00012 <=> UDP + G00013 (R05983, EC 2.4.1.101). Catalysed by alpha-1,3-mannosyl-glycoprotein beta-1,2-N-acetylglucosaminyltransferase: gly (123717370).
- Molybdoenzyme molybdenum cofactor <=> Thio-molybdenum cofactor. Molybdoenzyme molybdenum cofactor + L-Cysteine + Reduced acceptor + H+ <=> Thio-molybdenum cofactor + L-Alanine + H2O + Acceptor (R11583, EC 2.8.1.9). Catalysed by molybdenum cofactor sulfurtransferase: mal (123709255).
- 3-Methoxy-4-hydroxyphenylacetaldehyde <=> Homovanillate. 3-Methoxy-4-hydroxyphenylacetaldehyde + NAD+ + H2O <=> Homovanillate + NADH + H+ (R04888, EC 1.2.1.5). Catalysed by aldehyde dehydrogenase (NAD(P)+): Aldh-III.
- 3-Methoxy-4-hydroxyphenylacetaldehyde <=> Homovanillate. 3-Methoxy-4-hydroxyphenylacetaldehyde + NADP+ + H2O <=> Homovanillate + NADPH + H+ (R04889, EC 1.2.1.5). Catalysed by aldehyde dehydrogenase (NAD(P)+): Aldh-III.
- gamma-L-Glutamyl-L-cysteine <=> 5-Oxoproline + L-Cysteine (R02743, EC 4.3.2.9). Catalysed by gamma-glutamylcyclotransferase: 123716140, 123716141, 123716142.
- 5-Oxoproline <=> L-Glutamate. ATP + 5-Oxoproline + 2 H2O <=> ADP + Orthophosphate + L-Glutamate (R00251, EC 3.5.2.9). Catalysed by 5-oxoprolinase (ATP-hydrolysing): 123713967.
- Propanoate <=> Propanoyl-CoA. ATP + Propanoate + CoA <=> AMP + Diphosphate + Propanoyl-CoA (R00925, EC 6.2.1.1, 6.2.1.17). Catalysed by acetyl-CoA synthetase: AcCoAS; propionyl-CoA synthetase: 123707385.
- D-Tagatose 6-phosphate <=> D-Tagatose 1,6-bisphosphate. D-Tagatose 6-phosphate + ATP <=> D-Tagatose 1,6-bisphosphate + ADP (R03236, EC 2.7.1.11). Catalysed by 6-phosphofructokinase 1: Pfk.
- D-Tagatose 6-phosphate <=> D-Tagatose 1,6-bisphosphate. CTP + D-Tagatose 6-phosphate <=> CDP + D-Tagatose 1,6-bisphosphate (R03237, EC 2.7.1.11). Catalysed by 6-phosphofructokinase 1: Pfk.
- D-Tagatose 6-phosphate <=> D-Tagatose 1,6-bisphosphate. UTP + D-Tagatose 6-phosphate <=> UDP + D-Tagatose 1,6-bisphosphate (R03238, EC 2.7.1.11). Catalysed by 6-phosphofructokinase 1: Pfk.
- D-Tagatose 6-phosphate <=> D-Tagatose 1,6-bisphosphate. ITP + D-Tagatose 6-phosphate <=> IDP + D-Tagatose 1,6-bisphosphate (R03239, EC 2.7.1.11). Catalysed by 6-phosphofructokinase 1: Pfk.
- D-myo-Inositol 1,4,5-trisphosphate <=> 1D-myo-Inositol 1,4-bisphosphate. D-myo-Inositol 1,4,5-trisphosphate + H2O <=> 1D-myo-Inositol 1,4-bisphosphate + Orthophosphate (R03394, EC 3.1.3.56). Catalysed by inositol polyphosphate 5-phosphatase INPP5J/K: 123709283.
- 1D-myo-Inositol 1,4-bisphosphate <=> myo-Inositol 4-phosphate. 1D-myo-Inositol 1,4-bisphosphate + H2O <=> myo-Inositol 4-phosphate + Orthophosphate (R03393, EC 3.1.3.57). Catalysed by inositol polyphosphate 1-phosphatase: Ipp.
- myo-Inositol 4-phosphate <=> myo-Inositol. myo-Inositol 4-phosphate + H2O <=> myo-Inositol + Orthophosphate (R01186, EC 3.1.3.25). Catalysed by myo-inositol-1(or 4)-monophosphatase: 123711974.
- D-myo-Inositol 1,4,5-trisphosphate <=> 1D-myo-Inositol 1,3,4,5-tetrakisphosphate. 1D-myo-Inositol 1,3,4,5-tetrakisphosphate + H2O <=> D-myo-Inositol 1,4,5-trisphosphate + Orthophosphate (R03434, EC 3.1.3.62). Catalysed by multiple inositol-polyphosphate phosphatase / 2,3-bisphosphoglycerate 3-phosphatase: 123708401, 123709882, Mipp2.
- 1D-myo-Inositol 1,3,4,5-tetrakisphosphate <=> 1D-myo-Inositol 1,3,4-trisphosphate. ATP + 1D-myo-Inositol 1,3,4-trisphosphate <=> ADP + 1D-myo-Inositol 1,3,4,5-tetrakisphosphate (R03428, EC 2.7.1.159). Catalysed by inositol-1,3,4-trisphosphate 5/6-kinase / inositol-tetrakisphosphate 1-kinase: 123717600.
- D-myo-Inositol 1,4,5-trisphosphate <=> 1D-myo-Inositol 1,4,5,6-tetrakisphosphate. ATP + D-myo-Inositol 1,4,5-trisphosphate <=> ADP + 1D-myo-Inositol 1,4,5,6-tetrakisphosphate (R05800, EC 2.7.1.151). Catalysed by inositol-polyphosphate multikinase: Ipk2.
